BiGGr 562_19823: Glyoxylate Metabolism
Organism: Escherichia coli (genome 562.19823)
5 reactions and 5 genes.
The model file names no subsystems; reactions are grouped by the subsystem or pathway that their identifiers have in BiGG, VMH, KEGG or MetaCyc, so a group may be only a fragment of its pathway.

1. glycerate kinase (GLYCK), EC 2.7.1.31
   ATP(4-) + D-glycerate -> 3-phosphonato-D-glycerate(3-) + ADP(3-) + hydron  (cytosol)
   Genes: NOBPDFOK_04034

2. glyoxalate carboligase (GLXCL), EC 4.1.1.47
   2 glyoxylate + hydron -> 2-hydroxy-3-oxopropanoate + CO2  (cytosol)
   Genes: NOBPDFOK_04040

3. Glycolate dehydrogenase (NAD) (GLYCLTDx), EC 1.1.1.26, 1.1.1.29, 1.1.1.79
   glyoxylate + hydron + NADH(2-) -> glycolate + NAD(1-)  (cytosol)
   Genes: NOBPDFOK_00861 or NOBPDFOK_03539

4. Glycolate dehydrogenase (NADP) (GLYCLTDy), EC 1.1.1.79
   glyoxylate + hydron + NADPH(4-) -> glycolate + NADP(3-)  (cytosol)
   Genes: NOBPDFOK_03539 or NOBPDFOK_00861

5. Dehydroglycine Hydratase (DHGLYH)
   dehydroglycinate + H2O + hydron -> glyoxylate + ammonium  (cytosol)
   Genes: GAP